# Metabolic pathways - Streptomyces vietnamensis (part 4 of 9)
KEGG pathway svt01100
Organism: Streptomyces vietnamensis (Prokaryotes > Bacteria > Actinomycetota > Streptomyces)
The steps and any description are KEGG's general ones. This genome's genes are matched to them by orthology.

[Leucine degradation, leucine => acetoacetate + acetyl-CoA (module M00036, partly present)]
(7) 3-Methylglutaconyl-CoA <=> (S)-3-Hydroxy-3-methylglutaryl-CoA. Reaction R02085. No gene is listed for this step.
(8) (S)-3-Hydroxy-3-methylglutaryl-CoA <=> Acetoacetate. (S)-3-Hydroxy-3-methylglutaryl-CoA <=> Acetyl-CoA + Acetoacetate (R01360, EC 4.1.3.4). Catalysed by hydroxymethylglutaryl-CoA lyase: SVTN_13730.

[Methionine biosynthesis, aspartate => homoserine => methionine (module M00017, partly present)]
(1) L-Aspartate <=> 4-Phospho-L-aspartate. Reaction R00480 (SVTN_17485), as in step 1 of module M00016.
(2) 4-Phospho-L-aspartate <=> L-Aspartate 4-semialdehyde. Reaction R02291 (SVTN_13085, SVTN_17480), as in step 2 of module M00016.
(3) L-Aspartate 4-semialdehyde <=> L-Homoserine. Reaction R01773 (SVTN_25805), as in step 3 of module M00018. Alternatively: Reaction R01775 (SVTN_25805), as in step 3 of module M00018.
(4) L-Homoserine <=> O-Succinyl-L-homoserine. Reaction R01777. No gene is listed for this step.
(5) O-Succinyl-L-homoserine <=> L-Cystathionine. O-Succinyl-L-homoserine + L-Cysteine <=> L-Cystathionine + Succinate (R03260, EC 2.5.1.48). Catalysed by cystathionine gamma-synthase: SVTN_23970.
(6) From the product of step 3: L-Homoserine <=> O-Phospho-L-homoserine. Reaction R01771 (SVTN_25815), as in step 4 of module M00018.
(7) O-Phospho-L-homoserine <=> L-Cystathionine. Reaction R13363. No gene is listed for this step.
(8) L-Cystathionine <=> L-Homocysteine. L-Cystathionine + H2O <=> L-Homocysteine + Ammonia + Pyruvate (R01286, EC 4.4.1.13). Catalysed by cysteine-S-conjugate beta-lyase: SVTN_17680.
(9) L-Homocysteine <=> L-Methionine. 5-Methyltetrahydrofolate + L-Homocysteine <=> Tetrahydrofolate + L-Methionine (R00946, EC 2.1.1.13). Catalysed by 5-methyltetrahydrofolate--homocysteine methyltransferase: SVTN_03345, SVTN_07715, SVTN_21135.

[Methylaspartate cycle (module M00740, partly present)]
(1) Oxaloacetate + Acetyl-CoA <=> Citrate. Reaction R00351 (SVTN_13570, SVTN_21825), as in step 1 of module M00009.
(2) Citrate <=> cis-Aconitate. Reaction R01325 (acnA), as in step 2 of module M00009.
(3) cis-Aconitate <=> Isocitrate. Reaction R01900 (acnA), as in step 2 of module M00009.
(4) Isocitrate <=> Oxalosuccinate. Reaction R01899 (SVTN_04075), as in step 3 of module M00009.
(5) Oxalosuccinate <=> 2-Oxoglutarate. Reaction R00268 (SVTN_04075), as in step 3 of module M00009.
(6) 2-Oxoglutarate <=> L-Glutamate. L-Glutamate + NADP+ + H2O <=> 2-Oxoglutarate + Ammonia + NADPH + H+ (R00248, EC 1.4.1.13, 1.4.1.3). Catalysed by glutamate dehydrogenase (NAD(P)+): SVTN_05135; glutamate synthase (NADPH) large chain: SVTN_09815; glutamate synthase (NADPH) small chain: gltD (SVTN_09810).
(7) L-Glutamate <=> L-threo-3-Methylaspartate. L-threo-3-Methylaspartate <=> L-Glutamate (R00262, EC 5.4.99.1). Catalysed by methylaspartate mutase sigma subunit: SVTN_01960; methylaspartate mutase epsilon subunit: SVTN_01955.
(8) L-threo-3-Methylaspartate <=> Mesaconate. Reaction R03696. No gene is listed for this step.
(9) Mesaconate <=> 2-Methylfumaryl-CoA. Reaction R10904. No gene is listed for this step.
(10) 2-Methylfumaryl-CoA <=> L-erythro-3-Methylmalyl-CoA. Reaction R05076. No gene is listed for this step.
(11) L-erythro-3-Methylmalyl-CoA <=> Glyoxylate. Reaction R00934. No gene is listed for this step.
(12) Glyoxylate + Acetyl-CoA <=> L-Malyl-CoA. Reaction R00473. No gene is listed for this step.
(13) L-Malyl-CoA <=> (S)-Malate. Reaction R10612. No gene is listed for this step.
(14) (S)-Malate <=> Oxaloacetate. Reaction R00342 (SVTN_23400), as in step 10 of module M00009.

[Phenylacetate degradation, phenylaxetate => acetyl-CoA/succinyl-CoA (module M00878, partly present)]
(1) Phenylacetic acid <=> Phenylacetyl-CoA. ATP + Phenylacetic acid + CoA <=> AMP + Diphosphate + Phenylacetyl-CoA (R02539, EC 6.2.1.30). Catalysed by phenylacetate-CoA ligase: SVTN_02970.
(2) Phenylacetyl-CoA <=> 2-(1,2-Epoxy-1,2-dihydrophenyl)acetyl-CoA. Phenylacetyl-CoA + Oxygen + NADPH + H+ <=> 2-(1,2-Epoxy-1,2-dihydrophenyl)acetyl-CoA + H2O + NADP+ (R09838, EC 1.14.13.149). Catalysed by ring-1,2-phenylacetyl-CoA epoxidase subunit PaaA: SVTN_18585; ring-1,2-phenylacetyl-CoA epoxidase subunit PaaB: paaB (SVTN_18590); ring-1,2-phenylacetyl-CoA epoxidase subunit PaaC: SVTN_18595; ring-1,2-phenylacetyl-CoA epoxidase subunit PaaD: SVTN_18600; ring-1,2-phenylacetyl-CoA epoxidase subunit PaaE: SVTN_18605.
(3) 2-(1,2-Epoxy-1,2-dihydrophenyl)acetyl-CoA <=> 2-Oxepin-2(3H)-ylideneacetyl-CoA (R09837, EC 5.3.3.18). Catalysed by 2-(1,2-epoxy-1,2-dihydrophenyl)acetyl-CoA isomerase: SVTN_22020, SVTN_24895.
(4) 2-Oxepin-2(3H)-ylideneacetyl-CoA <=> 3-Oxo-5,6-dehydrosuberyl-CoA semialdehyde. Reaction R09836. No gene is listed for this step.
(5) 3-Oxo-5,6-dehydrosuberyl-CoA semialdehyde <=> 3-Oxo-5,6-dehydrosuberyl-CoA. Reaction R09820. No gene is listed for this step.
(6) 3-Oxo-5,6-dehydrosuberyl-CoA <=> 5-Carboxy-2-pentenoyl-CoA. 3-Oxo-5,6-dehydrosuberyl-CoA + CoA <=> 5-Carboxy-2-pentenoyl-CoA + Acetyl-CoA (R09839, EC 2.3.1.223). Catalysed by 2-(1,2-epoxy-1,2-dihydrophenyl)acetyl-CoA isomerase: SVTN_22020, SVTN_24895.
(7) 5-Carboxy-2-pentenoyl-CoA <=> (3S)-3-Hydroxyadipyl-CoA. 5-Carboxy-2-pentenoyl-CoA + H2O <=> (3S)-3-Hydroxyadipyl-CoA (R06942, EC 4.2.1.17). Catalysed by enoyl-CoA hydratase: SVTN_26345; 3-hydroxyacyl-CoA dehydrogenase / enoyl-CoA hydratase / 3-hydroxybutyryl-CoA epimerase: SVTN_31430.
(8) (3S)-3-Hydroxyadipyl-CoA <=> 3-Oxoadipyl-CoA. (3S)-3-Hydroxyadipyl-CoA + NAD+ <=> 3-Oxoadipyl-CoA + NADH + H+ (R06941, EC 1.1.1.157, 1.1.1.35). Catalysed by 3-hydroxybutyryl-CoA dehydrogenase: SVTN_04590, SVTN_07370, SVTN_18560, SVTN_25970, SVTN_30780, SVTN_36690; 3-hydroxyacyl-CoA dehydrogenase / enoyl-CoA hydratase / 3-hydroxybutyryl-CoA epimerase: SVTN_31430.
(9) 3-Oxoadipyl-CoA <=> Succinyl-CoA. Succinyl-CoA + Acetyl-CoA <=> CoA + 3-Oxoadipyl-CoA (R00829, EC 2.3.1.16). Catalysed by acetyl-CoA acyltransferase: SVTN_11580, SVTN_35815, SVTN_11275, SVTN_29160.

[Shikimate pathway, phosphoenolpyruvate + erythrose-4P => chorismate (module M00022, partly present)]
(1) Phosphoenolpyruvate + D-Erythrose 4-phosphate <=> 2-Dehydro-3-deoxy-D-arabino-heptonate 7-phosphate. Phosphoenolpyruvate + D-Erythrose 4-phosphate + H2O <=> 2-Dehydro-3-deoxy-D-arabino-heptonate 7-phosphate + Orthophosphate (R01826, EC 2.5.1.54). Catalysed by 3-deoxy-7-phosphoheptulonate synthase: SVTN_10285.
(2) 2-Dehydro-3-deoxy-D-arabino-heptonate 7-phosphate <=> 3-Dehydroquinate. 2-Dehydro-3-deoxy-D-arabino-heptonate 7-phosphate <=> 3-Dehydroquinate + Orthophosphate (R03083, EC 4.2.3.4). Catalysed by 3-dehydroquinate synthase: SVTN_06830.
(3) 3-Dehydroquinate <=> 3-Dehydroshikimate. 3-Dehydroquinate <=> 3-Dehydroshikimate + H2O (R03084, EC 4.2.1.10). Catalysed by 3-dehydroquinate dehydratase II: SVTN_06825, SVTN_37115.
(4) 3-Dehydroshikimate <=> Shikimate. Reaction R02413. No gene is listed for this step.
(5) Shikimate <=> Shikimate 3-phosphate. ATP + Shikimate <=> ADP + Shikimate 3-phosphate (R02412, EC 2.7.1.71). Catalysed by shikimate kinase: SVTN_06835.
(6) Shikimate 3-phosphate <=> 5-O-(1-Carboxyvinyl)-3-phosphoshikimate. Phosphoenolpyruvate + Shikimate 3-phosphate <=> Orthophosphate + 5-O-(1-Carboxyvinyl)-3-phosphoshikimate (R03460, EC 2.5.1.19). Catalysed by 3-phosphoshikimate 1-carboxyvinyltransferase: SVTN_25260, SVTN_27480.
(7) 5-O-(1-Carboxyvinyl)-3-phosphoshikimate <=> Chorismate. 5-O-(1-Carboxyvinyl)-3-phosphoshikimate <=> Chorismate + Orthophosphate (R01714, EC 4.2.3.5). Catalysed by chorismate synthase: SVTN_06840.

[Tryptophan biosynthesis, chorismate => tryptophan (module M00023, partly present)]
(1) Chorismate <=> Anthranilate. Chorismate + Ammonia <=> Anthranilate + Pyruvate + H2O (R00985, EC 4.1.3.27). Catalysed by anthranilate synthase component I: SVTN_09905. Alternatively: Chorismate + L-Glutamine <=> Anthranilate + Pyruvate + L-Glutamate (R00986, EC 4.1.3.27). Catalysed by anthranilate synthase component I: SVTN_09905.
(2) Anthranilate <=> N-(5-Phospho-D-ribosyl)anthranilate. N-(5-Phospho-D-ribosyl)anthranilate + Diphosphate <=> Anthranilate + 5-Phospho-alpha-D-ribose 1-diphosphate (R01073, EC 2.4.2.18). Catalysed by anthranilate phosphoribosyltransferase: SVTN_10415.
(3) N-(5-Phospho-D-ribosyl)anthranilate <=> 1-(2-Carboxyphenylamino)-1-deoxy-D-ribulose 5-phosphate (R03509, EC 5.3.1.24). Catalysed by phosphoribosylanthranilate isomerase: SVTN_01400; phosphoribosyl isomerase A: SVTN_09940.
(4) 1-(2-Carboxyphenylamino)-1-deoxy-D-ribulose 5-phosphate <=> Indoleglycerol phosphate. 1-(2-Carboxyphenylamino)-1-deoxy-D-ribulose 5-phosphate <=> Indoleglycerol phosphate + CO2 + H2O (R03508, EC 4.1.1.48). Catalysed by indole-3-glycerol phosphate synthase: SVTN_09885.
(5) Indoleglycerol phosphate <=> L-Tryptophan. L-Serine + Indoleglycerol phosphate <=> L-Tryptophan + D-Glyceraldehyde 3-phosphate + H2O (R02722, EC 4.2.1.20). Catalysed by tryptophan synthase alpha chain: SVTN_09870; tryptophan synthase beta chain: SVTN_09875.

[De novo pyrimidine biosynthesis, glutamine (+ PRPP) => UMP (module M00051, partly present)]
(1) L-Glutamine <=> Carbamoyl phosphate. Reaction R00575 (carB, SVTN_06775), as in step 2 of module M00978.
(2) Carbamoyl phosphate <=> N-Carbamoyl-L-aspartate. Carbamoyl phosphate + L-Aspartate <=> Orthophosphate + N-Carbamoyl-L-aspartate (R01397, EC 2.1.3.2). Catalysed by aspartate carbamoyltransferase catalytic subunit: SVTN_06790.
(3) N-Carbamoyl-L-aspartate <=> (S)-Dihydroorotate. (S)-Dihydroorotate + H2O <=> N-Carbamoyl-L-aspartate (R01993, EC 3.5.2.3). Catalysed by dihydroorotase: SVTN_06785.
(4) (S)-Dihydroorotate <=> Orotate. (S)-Dihydroorotate + Quinone <=> Orotate + Hydroquinone (R01868, EC 1.3.5.2). Catalysed by dihydroorotate dehydrogenase: SVTN_06765.
(5) Orotate + 5-Phospho-alpha-D-ribose 1-diphosphate <=> Orotidine 5'-phosphate. Orotidine 5'-phosphate + Diphosphate <=> Orotate + 5-Phospho-alpha-D-ribose 1-diphosphate (R01870, EC 2.4.2.10). Catalysed by orotate phosphoribosyltransferase: SVTN_17690.
(6) Orotidine 5'-phosphate <=> UMP. Orotidine 5'-phosphate <=> UMP + CO2 (R00965, EC 4.1.1.23). Catalysed by orotidine-5'-phosphate decarboxylase: SVTN_06760.

[F420 biosynthesis, archaea (module M00378, partly present)]
(1) 5-Amino-6-(1-D-ribitylamino)uracil <=> 5-Amino-5-(4-hydroxybenzyl)-6-(D-ribitylimino)-5,6-dihydrouracil. 5-Amino-6-(1-D-ribitylamino)uracil + L-Tyrosine + S-Adenosyl-L-methionine <=> 5-Amino-5-(4-hydroxybenzyl)-6-(D-ribitylimino)-5,6-dihydrouracil + Iminoglycine + L-Methionine + 5'-Deoxyadenosine (R12161, EC 2.5.1.147). Catalysed by FO synthase: fbiC (SVTN_16080).
(2) 5-Amino-5-(4-hydroxybenzyl)-6-(D-ribitylimino)-5,6-dihydrouracil <=> 7,8-Didemethyl-8-hydroxy-5-deazariboflavin. 5-Amino-5-(4-hydroxybenzyl)-6-(D-ribitylimino)-5,6-dihydrouracil + S-Adenosyl-L-methionine <=> 7,8-Didemethyl-8-hydroxy-5-deazariboflavin + Ammonia + L-Methionine + 5'-Deoxyadenosine (R12162, EC 4.3.1.32). Catalysed by FO synthase: fbiC.
(3) New starting compound: (2S)-2-Phospholactate <=> (2S)-Lactyl-2-diphospho-5'-guanosine. (2S)-2-Phospholactate + GTP <=> (2S)-Lactyl-2-diphospho-5'-guanosine + Diphosphate (R09397, EC 2.7.7.68). Catalysed by 2-phospho-L-lactate/phosphoenolpyruvate guanylyltransferase: SVTN_26990.
(4) (2S)-Lactyl-2-diphospho-5'-guanosine + 7,8-Didemethyl-8-hydroxy-5-deazariboflavin <=> Coenzyme F420-0. 7,8-Didemethyl-8-hydroxy-5-deazariboflavin + (2S)-Lactyl-2-diphospho-5'-guanosine <=> Coenzyme F420-0 + GMP (R09398, EC 2.7.8.28). Catalysed by LPPG:FO 2-phospho-L-lactate transferase: SVTN_14810.
(5) Coenzyme F420-0 <=> Coenzyme F420-1. Coenzyme F420-0 + GTP + L-Glutamate <=> Coenzyme F420-1 + GDP + Orthophosphate (R09399, EC 6.3.2.31). Catalysed by dehydro coenzyme F420 reductase / coenzyme F420-0:L-glutamate ligase / coenzyme F420-1:gamma-L-glutamate ligase: SVTN_14815.
(6) Coenzyme F420-1 <=> Coenzyme F420. Coenzyme F420-1 + GTP + L-Glutamate <=> Coenzyme F420 + GDP + Orthophosphate (R09400, EC 6.3.2.34). Catalysed by dehydro coenzyme F420 reductase / coenzyme F420-0:L-glutamate ligase / coenzyme F420-1:gamma-L-glutamate ligase: SVTN_14815.

[NAD biosynthesis, tryptophan => quinolinate => NAD (module M00912, partly present)]
(1) L-Tryptophan <=> L-Formylkynurenine. L-Tryptophan + Oxygen <=> L-Formylkynurenine (R00678, EC 1.13.11.11). Catalysed by tryptophan 2,3-dioxygenase: SVTN_17665.
(2) L-Formylkynurenine <=> L-Kynurenine. Reaction R01959. No gene is listed for this step.
(3) L-Kynurenine <=> 3-Hydroxy-L-kynurenine. Reaction R01960. No gene is listed for this step.
(4) 3-Hydroxy-L-kynurenine <=> 3-Hydroxyanthranilate. 3-Hydroxy-L-kynurenine + H2O <=> 3-Hydroxyanthranilate + L-Alanine (R02668, EC 3.7.1.3). Catalysed by kynureninase: SVTN_17660.
(5) 3-Hydroxyanthranilate <=> 2-Amino-3-carboxymuconate semialdehyde. Reaction R02665. No gene is listed for this step.
(6) 2-Amino-3-carboxymuconate semialdehyde <=> Quinolinate. Quinolinate + H2O <=> 2-Amino-3-carboxymuconate semialdehyde (R04293). Non-enzymatic.
(7) Quinolinate <=> Nicotinate D-ribonucleotide. Reaction R03348 (SVTN_16815), as in step 3 of module M00115.
(8) Nicotinate D-ribonucleotide <=> Deamino-NAD+. Reaction R03005 (SVTN_12765, SVTN_08445), as in step 4 of module M00115.
(9) Deamino-NAD+ <=> NAD+. Reaction R00189 (SVTN_34840), as in step 5 of module M00115. Alternatively: Reaction R00257 (SVTN_10985), as in step 5 of module M00115.

[Thiamine biosynthesis, prokaryotes, AIR (+ DXP/glycine) => TMP/TPP (module M00895, partly present)]
(1) Sulfur-carrier protein <=> Adenylyl-[sulfur-carrier protein]. Reaction R07459. No gene is listed for this step.
(2) Adenylyl-[sulfur-carrier protein] <=> Thiocarboxy-[sulfur-carrier protein]. Reaction R07461. No gene is listed for this step.
(3) New starting compound: Glycine <=> Iminoglycine. Glycine + Oxygen <=> Iminoglycine + Hydrogen peroxide (R07463, EC 1.4.3.19). Catalysed by glycine oxidase: SVTN_10240.
(4) 1-Deoxy-D-xylulose 5-phosphate + Iminoglycine + Thiocarboxy-[sulfur-carrier protein] <=> 2-[(2R,5Z)-2-Carboxy-4-methylthiazol-5(2H)-ylidene]ethyl phosphate. 1-Deoxy-D-xylulose 5-phosphate + Iminoglycine + Thiocarboxy-[sulfur-carrier protein] <=> 2-[(2R,5Z)-2-Carboxy-4-methylthiazol-5(2H)-ylidene]ethyl phosphate + Sulfur-carrier protein + 2 H2O (R10247, EC 2.8.1.10). Catalysed by thiazole synthase: SVTN_10250.
(5) 2-[(2R,5Z)-2-Carboxy-4-methylthiazol-5(2H)-ylidene]ethyl phosphate <=> 2-(2-Carboxy-4-methylthiazol-5-yl)ethyl phosphate. Reaction R09977. No gene is listed for this step.
(6) New starting compound: Aminoimidazole ribotide <=> 4-Amino-2-methyl-5-(phosphooxymethyl)pyrimidine. Aminoimidazole ribotide + S-Adenosyl-L-methionine <=> 4-Amino-2-methyl-5-(phosphooxymethyl)pyrimidine + 5'-Deoxyadenosine + L-Methionine + Formate + CO (R03472, EC 4.1.99.17). Catalysed by phosphomethylpyrimidine synthase: SVTN_19200.
(7) 4-Amino-2-methyl-5-(phosphooxymethyl)pyrimidine <=> 4-Amino-5-hydroxymethyl-2-methylpyrimidine diphosphate. ATP + 4-Amino-2-methyl-5-(phosphooxymethyl)pyrimidine <=> ADP + 4-Amino-5-hydroxymethyl-2-methylpyrimidine diphosphate (R04509, EC 2.7.4.7). Catalysed by hydroxymethylpyrimidine/phosphomethylpyrimidine kinase: SVTN_27025.
(8) 4-Amino-5-hydroxymethyl-2-methylpyrimidine diphosphate + 2-(2-Carboxy-4-methylthiazol-5-yl)ethyl phosphate <=> Thiamin monophosphate. 4-Amino-5-hydroxymethyl-2-methylpyrimidine diphosphate + 2-(2-Carboxy-4-methylthiazol-5-yl)ethyl phosphate <=> Thiamin monophosphate + Diphosphate + CO2 (R10712, EC 2.5.1.3). Catalysed by thiamine-phosphate pyrophosphorylase: SVTN_10225.
(9) Thiamin monophosphate <=> Thiamin diphosphate. ATP + Thiamin monophosphate <=> ADP + Thiamin diphosphate (R00617, EC 2.7.4.16). Catalysed by thiamine-monophosphate kinase: SVTN_27020.

[Trans-cinnamate degradation, trans-cinnamate => acetyl-CoA (module M00545, partly present)]
(1) trans-Cinnamate <=> cis-3-(3-Carboxyethenyl)-3,5-cyclohexadiene-1,2-diol. trans-Cinnamate + Oxygen + NADH + H+ <=> cis-3-(3-Carboxyethenyl)-3,5-cyclohexadiene-1,2-diol + NAD+ (R06783, EC 1.14.12.19). Catalysed by 3-phenylpropionate/trans-cinnamate dioxygenase ferredoxin reductase component: SVTN_10235, SVTN_12215; 3-phenylpropionate/trans-cinnamate dioxygenase ferredoxin component: SVTN_09230, SVTN_36975.
(2) cis-3-(3-Carboxyethenyl)-3,5-cyclohexadiene-1,2-diol <=> trans-2,3-Dihydroxycinnamate. Reaction R06785. No gene is listed for this step.
(3) From the substrate of step 1: trans-Cinnamate <=> trans-3-Hydroxycinnamate. Reaction R06781. No gene is listed for this step.
(4) trans-3-Hydroxycinnamate <=> trans-2,3-Dihydroxycinnamate. trans-3-Hydroxycinnamate + Oxygen + NADH + H+ <=> trans-2,3-Dihydroxycinnamate + H2O + NAD+ (R06787, EC 1.14.13.127). Catalysed by 3-(3-hydroxy-phenyl)propionate hydroxylase: SVTN_27840, SVTN_37810.
(5) trans-2,3-Dihydroxycinnamate <=> 2-Hydroxy-6-ketononatrienedioate. Reaction R06788. No gene is listed for this step.
(6) 2-Hydroxy-6-ketononatrienedioate <=> 2-Hydroxy-2,4-pentadienoate. Reaction R06789. No gene is listed for this step.
(7) 2-Hydroxy-2,4-pentadienoate <=> 4-Hydroxy-2-oxopentanoate. 2-Hydroxy-2,4-pentadienoate + H2O <=> 4-Hydroxy-2-oxopentanoate (R02601, EC 4.2.1.80). Catalysed by 2-keto-4-pentenoate hydratase: SVTN_35855.
(8) 4-Hydroxy-2-oxopentanoate <=> Acetaldehyde. Acetaldehyde + Pyruvate <=> 4-Hydroxy-2-oxopentanoate (R00750, EC 4.1.3.39). Catalysed by 4-hydroxy 2-oxovalerate aldolase: SVTN_17135, SVTN_35865.
(9) Acetaldehyde <=> Acetyl-CoA. Acetaldehyde + CoA + NAD+ <=> Acetyl-CoA + NADH + H+ (R00228, EC 1.2.1.10). Catalysed by acetaldehyde dehydrogenase: SVTN_35860.

[Arginine biosynthesis, glutamate => acetylcitrulline => arginine (module M00845, partly present)]
(1) L-Glutamate <=> N-Acetyl-L-glutamate. Acetyl-CoA + L-Glutamate <=> CoA + N-Acetyl-L-glutamate (R00259, EC 2.3.1.1). Catalysed by amino-acid N-acetyltransferase: SVTN_16790; glutamate N-acetyltransferase / amino-acid N-acetyltransferase: SVTN_07280; N-acetylglutamate synthase: SVTN_24845.
(2) N-Acetyl-L-glutamate <=> N-Acetyl-L-glutamate 5-phosphate. Reaction R02649. No gene is listed for this step.
(3) N-Acetyl-L-glutamate 5-phosphate <=> N-Acetyl-L-glutamate 5-semialdehyde. N-Acetyl-L-glutamate 5-semialdehyde + Orthophosphate + NADP+ <=> N-Acetyl-L-glutamate 5-phosphate + NADPH + H+ (R03443, EC 1.2.1.38). Catalysed by N-acetyl-gamma-glutamyl-phosphate reductase: SVTN_07285.
(4) N-Acetyl-L-glutamate 5-semialdehyde <=> N-Acetylornithine. N-Acetylornithine + 2-Oxoglutarate <=> N-Acetyl-L-glutamate 5-semialdehyde + L-Glutamate (R02283, EC 2.6.1.11). Catalysed by acetylornithine/N-succinyldiaminopimelate aminotransferase: SVTN_07270.
(5) N-Acetylornithine + Carbamoyl phosphate <=> N-Acetyl-L-citrulline. Reaction R07245. No gene is listed for this step.
(6) N-Acetyl-L-citrulline <=> L-Citrulline. Reaction R09107. No gene is listed for this step.
(7) L-Citrulline + L-Aspartate <=> N-(L-Arginino)succinate. Reaction R01954 (SVTN_07300), as in step 4 of module M00978.
(8) N-(L-Arginino)succinate <=> L-Arginine + Fumarate. Reaction R01086 (SVTN_07245), as in step 5 of module M00978.

[Betaine degradation, bacteria, betaine => pyruvate (module M00975, partly present)]
(1) Betaine <=> N,N-Dimethylglycine. Reaction R13016. No gene is listed for this step.
(2) N,N-Dimethylglycine <=> Sarcosine. N,N-Dimethylglycine + Tetrahydrofolate + Oxygen <=> Sarcosine + 5,10-Methylenetetrahydrofolate + Hydrogen peroxide (R01564, EC 1.5.3.10). Catalysed by dimethylglycine oxidase: SVTN_37030.
(3) Sarcosine <=> Glycine. Sarcosine + H2O + Oxygen <=> Glycine + Formaldehyde + Hydrogen peroxide (R00610, EC 1.5.3.1). Catalysed by sarcosine oxidase, subunit alpha: SVTN_37045; sarcosine oxidase, subunit beta: SVTN_37040; sarcosine oxidase, subunit gamma: SVTN_37050. Alternatively: Sarcosine + Tetrahydrofolate + Oxygen <=> Glycine + 5,10-Methylenetetrahydrofolate + Hydrogen peroxide (R12967, EC 1.5.3.24). Catalysed by sarcosine oxidase, subunit alpha: SVTN_37045; sarcosine oxidase, subunit beta: SVTN_37040; sarcosine oxidase, subunit gamma: SVTN_37050.
(4) Glycine <=> L-Serine. 5,10-Methylenetetrahydrofolate + Glycine + H2O <=> Tetrahydrofolate + L-Serine (R00945, EC 2.1.2.1). Catalysed by glycine hydroxymethyltransferase: glyA (SVTN_23445), SVTN_25855, SVTN_26480, SVTN_37035.
(5) L-Serine <=> Pyruvate. L-Serine <=> Pyruvate + Ammonia (R00220, EC 4.3.1.17, 4.3.1.19). Catalysed by L-serine dehydratase: SVTN_26475, SVTN_37060; threonine dehydratase: SVTN_23990, SVTN_38375.

[Pyrimidine degradation, uracil => beta-alanine, thymine => 3-aminoisobutanoate (module M00046, partly present)]
(1) Uracil <=> 5,6-Dihydrouracil. Reaction R00978 or R00977. No gene is listed for this step.
(2) 5,6-Dihydrouracil <=> 3-Ureidopropionate. 5,6-Dihydrouracil + H2O <=> 3-Ureidopropionate (R02269, EC 3.5.2.2). Catalysed by dihydropyrimidinase: SVTN_30625.
(3) 3-Ureidopropionate <=> beta-Alanine. 3-Ureidopropionate + H2O <=> beta-Alanine + CO2 + Ammonia (R00905, EC 3.5.1.6). Catalysed by beta-ureidopropionase: SVTN_30615; beta-ureidopropionase / N-carbamoyl-L-amino-acid hydrolase: SVTN_14990.
(4) New starting compound: Thymine <=> (R)-5,6-Dihydrothymine. Reaction R01415 or R11026. No gene is listed for this step.
(5) (R)-5,6-Dihydrothymine <=> (R)-3-Ureidoisobutyrate. (R)-5,6-Dihydrothymine + H2O <=> (R)-3-Ureidoisobutyrate (R03055, EC 3.5.2.2). Catalysed by dihydropyrimidinase: SVTN_30625.
(6) (R)-3-Ureidoisobutyrate <=> (R)-3-Amino-2-methylpropanoate. (R)-3-Ureidoisobutyrate + H2O <=> (R)-3-Amino-2-methylpropanoate + CO2 + Ammonia (R04666, EC 3.5.1.6). Catalysed by beta-ureidopropionase: SVTN_30615; beta-ureidopropionase / N-carbamoyl-L-amino-acid hydrolase: SVTN_14990.

[Tyrosine degradation, tyrosine => homogentisate (module M00044, partly present)]
(1) L-Tyrosine <=> 3-(4-Hydroxyphenyl)pyruvate. L-Tyrosine + 2-Oxoglutarate <=> 3-(4-Hydroxyphenyl)pyruvate + L-Glutamate (R00734, EC 2.6.1.1, 2.6.1.9). Catalysed by aspartate aminotransferase: SVTN_22610; aspartate aminotransferase: SVTN_36360; histidinol-phosphate aminotransferase: SVTN_08970, SVTN_09960, SVTN_19220.
(2) 3-(4-Hydroxyphenyl)pyruvate <=> Homogentisate. 3-(4-Hydroxyphenyl)pyruvate + Oxygen <=> Homogentisate + CO2 (R02521, EC 1.13.11.27). Catalysed by 4-hydroxyphenylpyruvate dioxygenase: SVTN_14335.
(3) Homogentisate <=> 4-Maleylacetoacetate. Homogentisate + Oxygen <=> 4-Maleylacetoacetate (R02519, EC 1.13.11.5). Catalysed by homogentisate 1,2-dioxygenase: SVTN_08140.
(4) 4-Maleylacetoacetate <=> 4-Fumarylacetoacetate. Reaction R03181. No gene is listed for this step.
(5) 4-Fumarylacetoacetate <=> Acetoacetate + Fumarate. Acetoacetate + Fumarate <=> 4-Fumarylacetoacetate + H2O (R01364, EC 3.7.1.2). Catalysed by fumarylacetoacetase: SVTN_22350.

[Trehalose biosynthesis, D-glucose-1P => trehalose (module M00565, partly present)]
(1) D-Glucose 1-phosphate <=> ADP-glucose. Reaction R00948. No gene is listed for this step.
(2) ADP-glucose <=> Amylose. Reaction R02421. No gene is listed for this step.
(3) Amylose <=> Starch (R02110, EC 2.4.1.18). Catalysed by 1,4-alpha-glucan branching enzyme: SVTN_26220.
(4) Starch <=> Maltodextrin. Starch + n H2O <=> (n+1) Maltodextrin (R11261, EC 3.2.1.68). Catalysed by isoamylase: SVTN_26330, SVTN_29480.
(5) Maltodextrin <=> 1-alpha-D-[(1->4)-alpha-D-Glucosyl](n-1)-alpha-D-glucopyranoside (R01824, EC 5.4.99.15). Catalysed by (1->4)-alpha-D-glucan 1-alpha-D-glucosylmutase: SVTN_29470.
(6) 1-alpha-D-[(1->4)-alpha-D-Glucosyl](n-1)-alpha-D-glucopyranoside <=> alpha,alpha-Trehalose. 1-alpha-D-[(1->4)-alpha-D-Glucosyl](n-1)-alpha-D-glucopyranoside + H2O <=> alpha,alpha-Trehalose + Maltodextrin (R11256, EC 3.2.1.141). Catalysed by maltooligosyltrehalose trehalohydrolase: SVTN_29440.

[Fatty acid biosynthesis, initiation (module M00082, partly present)]
(1) Acetyl-CoA <=> Malonyl-CoA. ATP + Acetyl-CoA + HCO3- <=> ADP + Orthophosphate + Malonyl-CoA (R00742, EC 6.4.1.2). Catalysed by acetyl-CoA carboxylase biotin carboxyl carrier protein: SVTN_30110; acetyl-CoA/propionyl-CoA/long-chain acyl-CoA carboxylase, biotin carboxylase, biotin carboxyl carrier protein: SVTN_23855, SVTN_28585.
(2) Malonyl-CoA <=> Malonyl-[acyl-carrier protein]. Malonyl-CoA + Acyl-carrier protein <=> CoA + Malonyl-[acyl-carrier protein] (R01626, EC 2.3.1.39). Catalysed by [acyl-carrier-protein] S-malonyltransferase: SVTN_11985.
(3) From the substrate of step 1: Acetyl-CoA <=> Acetyl-[acyl-carrier protein]. Reaction R01624. No gene is listed for this step.
(4) Acetyl-[acyl-carrier protein] + Malonyl-[acyl-carrier protein] <=> Acetoacetyl-[acp]. Acetyl-[acyl-carrier protein] + Malonyl-[acyl-carrier protein] <=> Acetoacetyl-[acp] + CO2 + Acyl-carrier protein (R04355, EC 2.3.1.179). Catalysed by 3-oxoacyl-[acyl-carrier-protein] synthase II: SVTN_01130, SVTN_12000, SVTN_28870.
Alternative to steps 3-4: Acetyl-CoA + Malonyl-[acyl-carrier protein] <=> Acetoacetyl-[acp]. Acetyl-CoA + Malonyl-[acyl-carrier protein] <=> Acetoacetyl-[acp] + CoA + CO2 (R10707, EC 2.3.1.180). Catalysed by 3-oxoacyl-[acyl-carrier-protein] synthase III: SVTN_03520, SVTN_11990, SVTN_28860, SVTN_31095.

[Semi-phosphorylative Entner-Doudoroff pathway, gluconate => glycerate-3P (module M00308, partly present)]
(1) D-Gluconic acid <=> 2-Dehydro-3-deoxy-D-gluconate. Reaction R01538. No gene is listed for this step.
(2) 2-Dehydro-3-deoxy-D-gluconate <=> 2-Dehydro-3-deoxy-6-phospho-D-gluconate. ATP + 2-Dehydro-3-deoxy-D-gluconate <=> ADP + 2-Dehydro-3-deoxy-6-phospho-D-gluconate (R01541, EC 2.7.1.45). Catalysed by 2-dehydro-3-deoxygluconokinase: SVTN_24270.
(3) 2-Dehydro-3-deoxy-6-phospho-D-gluconate <=> D-Glyceraldehyde 3-phosphate + Pyruvate (R05605, EC 4.1.2.14). Catalysed by 2-dehydro-3-deoxyphosphogluconate aldolase / (4S)-4-hydroxy-2-oxoglutarate aldolase: SVTN_11200.
(4) D-Glyceraldehyde 3-phosphate <=> 3-Phospho-D-glyceroyl phosphate. Reaction R01061 (SVTN_04145, SVTN_09355, SVTN_38405), as in step 6 of module M00001.
(5) 3-Phospho-D-glyceroyl phosphate <=> 3-Phospho-D-glycerate. Reaction R01512 (pgk), as in step 7 of module M00001.

[Molybdenum cofactor biosynthesis, GTP => molybdenum cofactor (module M00880, partly present)]
(1) GTP <=> (8S)-3',8-Cyclo-7,8-dihydroguanosine 5'-triphosphate. GTP + S-Adenosyl-L-methionine + Reduced acceptor <=> (8S)-3',8-Cyclo-7,8-dihydroguanosine 5'-triphosphate + 5'-Deoxyadenosine + L-Methionine + Acceptor (R09394, EC 4.1.99.22). Catalysed by GTP 3',8-cyclase: SVTN_08765, SVTN_31895, SVTN_33510, SVTN_33520.
(2) (8S)-3',8-Cyclo-7,8-dihydroguanosine 5'-triphosphate <=> Precursor Z. (8S)-3',8-Cyclo-7,8-dihydroguanosine 5'-triphosphate + H2O <=> Precursor Z + Diphosphate (R11372, EC 4.6.1.17). Catalysed by cyclic pyranopterin monophosphate synthase: SVTN_15885.
(3) Precursor Z <=> Molybdopterin. Precursor Z + 2 Thiocarboxy-[sulfur-carrier protein] <=> Molybdopterin + 2 Sulfur-carrier protein (R09395, EC 2.8.1.12). Catalysed by molybdopterin synthase catalytic subunit: SVTN_25195, SVTN_31905.
(4) Molybdopterin <=> Adenylated molybdopterin. Reaction R09726. No gene is listed for this step.
(5) Adenylated molybdopterin <=> Molybdoenzyme molybdenum cofactor. Adenylated molybdopterin + Molybdate <=> Molybdoenzyme molybdenum cofactor + AMP + H2O (R09735, EC 2.10.1.1). Catalysed by molybdopterin molybdotransferase: SVTN_15890, SVTN_18525, SVTN_31900.

[Ergothioneine biosynthesis, bacteria, histidine => ergothioneine (module M01062, partly present)]
(1) L-Glutamate + L-Cysteine <=> gamma-L-Glutamyl-L-cysteine. ATP + L-Glutamate + L-Cysteine <=> ADP + Orthophosphate + gamma-L-Glutamyl-L-cysteine (R00894, EC 6.3.2.2). Catalysed by glutamate---cysteine ligase: SVTN_34060; glutamate---cysteine ligase / carboxylate-amine ligase: SVTN_32670.
(2) New starting compound: L-Histidine <=> Hercynine. L-Histidine + 3 S-Adenosyl-L-methionine + H+ <=> Hercynine + 3 S-Adenosyl-L-homocysteine (R01169, EC 2.1.1.44). Catalysed by L-histidine Nalpha-methyltransferase: SVTN_34045.
(3) gamma-L-Glutamyl-L-cysteine + Hercynine <=> gamma-L-Glutamyl-S-(hercyn-2-yl)-L-cysteine S-oxide. Hercynine + gamma-L-Glutamyl-L-cysteine + Oxygen <=> gamma-L-Glutamyl-S-(hercyn-2-yl)-L-cysteine S-oxide + H2O (R11013, EC 1.14.99.50). Catalysed by gamma-glutamyl hercynylcysteine S-oxide synthase: SVTN_34055.
(4) gamma-L-Glutamyl-S-(hercyn-2-yl)-L-cysteine S-oxide <=> S-(Hercyn-2-yl)-L-cysteine S-oxide. gamma-L-Glutamyl-S-(hercyn-2-yl)-L-cysteine S-oxide + H2O <=> S-(Hercyn-2-yl)-L-cysteine S-oxide + L-Glutamate (R11021, EC 3.5.1.118). Catalysed by gamma-glutamyl hercynylcysteine S-oxide hydrolase: SVTN_34050.
(5) S-(Hercyn-2-yl)-L-cysteine S-oxide <=> Ergothioneine. Reaction R11023. No gene is listed for this step.

[Phenylalanine biosynthesis, chorismate => phenylpyruvate => phenylalanine (module M00024, partly present)]
(1) Chorismate <=> Prephenate (R01715, EC 5.4.99.5). Catalysed by chorismate mutase: SVTN_09715; chorismate mutase: SVTN_23250; chorismate mutase: SVTN_08415.
(2) Prephenate <=> Phenylpyruvate. Prephenate <=> Phenylpyruvate + H2O + CO2 (R01373, EC 4.2.1.51). Catalysed by prephenate dehydratase: SVTN_19380.
(3) Phenylpyruvate <=> L-Phenylalanine. L-Phenylalanine + 2-Oxoglutarate <=> Phenylpyruvate + L-Glutamate (R00694, EC 2.6.1.1, 2.6.1.9). Catalysed by aspartate aminotransferase: SVTN_22610; aspartate aminotransferase: SVTN_36360; histidinol-phosphate aminotransferase: SVTN_08970, SVTN_09960, SVTN_19220.

[C1-unit interconversion, prokaryotes (module M00140, partly present)]
(1) Tetrahydrofolate <=> 5,10-Methylenetetrahydrofolate. Reaction R00945 (glyA, SVTN_25855, SVTN_26480, SVTN_37035), as in step 4 of module M00975.
(2) 5,10-Methylenetetrahydrofolate <=> 5,10-Methenyltetrahydrofolate. 5,10-Methylenetetrahydrofolate + NADP+ <=> 5,10-Methenyltetrahydrofolate + NADPH (R01220, EC 1.5.1.5). Catalysed by methylenetetrahydrofolate dehydrogenase (NADP+) / methenyltetrahydrofolate cyclohydrolase: SVTN_23390, SVTN_37920.
(3) 5,10-Methenyltetrahydrofolate <=> 10-Formyltetrahydrofolate. 5,10-Methenyltetrahydrofolate + H2O <=> 10-Formyltetrahydrofolate + H+ (R01655, EC 3.5.4.9). Catalysed by methylenetetrahydrofolate dehydrogenase (NADP+) / methenyltetrahydrofolate cyclohydrolase: SVTN_23390, SVTN_37920.
(4) 10-Formyltetrahydrofolate <=> Tetrahydrofolate. Reaction R00943. No gene is listed for this step.

[Histidine degradation, histidine => N-formiminoglutamate => glutamate (module M00045, partly present)]
(1) L-Histidine <=> Urocanate. L-Histidine <=> Urocanate + Ammonia (R01168, EC 4.3.1.3). Catalysed by histidine ammonia-lyase: SVTN_04730, SVTN_23910.
(2) Urocanate <=> 4-Imidazolone-5-propanoate. 4-Imidazolone-5-propanoate <=> Urocanate + H2O (R02914, EC 4.2.1.49). Catalysed by urocanate hydratase: SVTN_04710, SVTN_14995.
(3) 4-Imidazolone-5-propanoate <=> N-Formimino-L-glutamate. 4-Imidazolone-5-propanoate + H2O <=> N-Formimino-L-glutamate (R02288, EC 3.5.2.7). Catalysed by imidazolonepropionase: SVTN_14980.
(4) N-Formimino-L-glutamate <=> N-Formyl-L-glutamate. Reaction R02286. No gene is listed for this step.
(5) N-Formyl-L-glutamate <=> L-Glutamate. Reaction R00525. No gene is listed for this step.

[Biotin biosynthesis, pimeloyl-ACP/CoA => biotin (module M00123, partly present)]
(1) Pimeloyl-[acyl-carrier protein] <=> 8-Amino-7-oxononanoate. Reaction R10124. No gene is listed for this step.
(2) New starting compound: Pimeloyl-CoA <=> 8-Amino-7-oxononanoate. Reaction R03210. No gene is listed for this step.
(3) 8-Amino-7-oxononanoate <=> 7,8-Diaminononanoate. S-Adenosyl-L-methionine + 8-Amino-7-oxononanoate <=> S-Adenosyl-4-methylthio-2-oxobutanoate + 7,8-Diaminononanoate (R03231, EC 2.6.1.62). Catalysed by adenosylmethionine---8-amino-7-oxononanoate aminotransferase: SVTN_05630.
